One subsystem of ecoli (jotech/gapseq), a genome-scale metabolic model of an organism or community that the file does not name: 4 reactions and 5 genes.

reaction | equation | compartment | EC | gene rule | PMID
L-Glutamate:ammonia ligase (ADP-forming) | NH3 + ATP + L-Glutamate -> Phosphate + H+ + ADP + L-Glutamine | cytosol | 6.3.1.2 | NP_418306.1 | -
L-Aspartate ammonia-lyase | L-Aspartate -> NH3 + Fumarate | cytosol | 4.3.1.1 | NP_416527.1 or NP_416128.1 or NP_416281.1 or NP_418562.4 | -
glutamine synthetase, putative | NH3 + ATP + Undecaprenyl-diphospho-N-acetylmuramoyl-(N-acetylglucosamine)-L-alanyl-D-glutamyl-L-lysyl-D-alanyl-D-alanine -> Phosphate + H+ + ADP + Undecaprenyl-diphospho-N-acetylmuramoyl-(N-acetylglucosamine)-L-alanyl-D-glutaminyl-L-lysyl-D-alanyl-D-alanine | cytosol | 6.3.1.2 | NP_418306.1 | -
glutamine synthetase, putative | NH3 + ATP + Undecaprenyl-diphospho-N-acetylmuramoyl--N-acetylglucosamine-L-ala-D-glu-meso-2-6-diaminopimeloyl-D-ala-D-ala -> Phosphate + H+ + ADP + Undecaprenyl-diphospho-N-acetylmuramoyl-(N-acetylglucosamine)-L-alanyl-D-glutaminyl-meso-2,6-diaminopimeloyl-D-alanyl-D-alanine | cytosol | 6.3.1.2 | NP_418306.1 | -

Subsystem: L-aspartate degradation III (anaerobic)